Pathway: Peptidoglycan biosynthesis - Idiomarina loihiensis L2TR
KEGG pathway ilo00550
Organism: Idiomarina loihiensis L2TR (Prokaryotes > Bacteria > other Gammaproteobacteria > Idiomarina)
Derived from the reference map by orthology, which does not show that the pathway is active here.
Class: Metabolism > Glycan biosynthesis and metabolism

Reactions
  UDP-N-acetyl-alpha-D-glucosamine => UDP-N-acetyl-3-(1-carboxyvinyl)-D-glucosamine. Phosphoenolpyruvate + UDP-N-acetyl-alpha-D-glucosamine <=> UDP-N-acetyl-3-(1-carboxyvinyl)-D-glucosamine + Orthophosphate (R00660, EC 2.5.1.7). Catalysed by UDP-N-acetylglucosamine 1-carboxyvinyltransferase: murA (IL0409).
  UDP-N-acetyl-3-(1-carboxyvinyl)-D-glucosamine => UDP-N-acetylmuramate. UDP-N-acetylmuramate + NAD+ <=> UDP-N-acetyl-3-(1-carboxyvinyl)-D-glucosamine + NADH + H+ (R03191, EC 1.3.1.98). Catalysed by UDP-N-acetylmuramate dehydrogenase: murB (IL2004).
  UDP-N-acetylmuramate => UDP-N-acetylmuramoyl-L-alanine. ATP + UDP-N-acetylmuramate + L-Alanine <=> ADP + Orthophosphate + UDP-N-acetylmuramoyl-L-alanine (R03193, EC 6.3.2.8). Catalysed by UDP-N-acetylmuramate--alanine ligase: murC_1 (IL0437).
  UDP-N-acetylmuramoyl-L-alanine => UDP-N-acetylmuramoyl-L-alanyl-D-glutamate. ATP + UDP-N-acetylmuramoyl-L-alanine + D-Glutamate <=> ADP + Orthophosphate + UDP-N-acetylmuramoyl-L-alanyl-D-glutamate (R02783, EC 6.3.2.9). Catalysed by UDP-N-acetylmuramoylalanine--D-glutamate ligase: murD (IL0434).
  UDP-N-acetylmuramoyl-L-alanyl-gamma-D-glutamyl-L-lysine + D-Alanyl-D-alanine => UDPMurNAc(oyl-L-Ala-D-gamma-Glu-L-Lys-D-Ala-D-Ala). ATP + UDP-N-acetylmuramoyl-L-alanyl-gamma-D-glutamyl-L-lysine + D-Alanyl-D-alanine <=> ADP + Orthophosphate + UDPMurNAc(oyl-L-Ala-D-gamma-Glu-L-Lys-D-Ala-D-Ala) (R04573, EC 6.3.2.10). Catalysed by UDP-N-acetylmuramoyl-tripeptide--D-alanyl-D-alanine ligase: murF (IL0432).
  UDPMurNAc(oyl-L-Ala-D-gamma-Glu-L-Lys-D-Ala-D-Ala) + di-trans,poly-cis-Undecaprenyl phosphate => MurAc(oyl-L-Ala-D-gamma-Glu-L-Lys-D-Ala-D-Ala)-diphospho-undecaprenol. UDPMurNAc(oyl-L-Ala-D-gamma-Glu-L-Lys-D-Ala-D-Ala) + di-trans,poly-cis-Undecaprenyl phosphate <=> UMP + MurAc(oyl-L-Ala-D-gamma-Glu-L-Lys-D-Ala-D-Ala)-diphospho-undecaprenol (R05629, EC 2.7.8.13). Catalysed by phospho-N-acetylmuramoyl-pentapeptide-transferase: mraY (IL0433).
  MurAc(oyl-L-Ala-D-gamma-Glu-L-Lys-D-Ala-D-Ala)-diphospho-undecaprenol => Undecaprenyl-diphospho-N-acetylmuramoyl-(N-acetylglucosamine)-L-alanyl-gamma-D-glutamyl-L-lysyl-D-alanyl-D-alanine. MurAc(oyl-L-Ala-D-gamma-Glu-L-Lys-D-Ala-D-Ala)-diphospho-undecaprenol + UDP-N-acetyl-alpha-D-glucosamine <=> Undecaprenyl-diphospho-N-acetylmuramoyl-(N-acetylglucosamine)-L-alanyl-gamma-D-glutamyl-L-lysyl-D-alanyl-D-alanine + UDP (R05662, EC 2.4.1.227). Catalysed by UDP-N-acetylglucosamine--N-acetylmuramyl-(pentapeptide) pyrophosphoryl-undecaprenol N-acetylglucosamine transferase: murG (IL0436).
  UDP-N-acetylmuramoyl-L-alanyl-D-glutamate => UDP-N-acetylmuramoyl-L-alanyl-gamma-D-glutamyl-meso-2,6-diaminopimelate. ATP + UDP-N-acetylmuramoyl-L-alanyl-D-glutamate + meso-2,6-Diaminoheptanedioate <=> ADP + Orthophosphate + UDP-N-acetylmuramoyl-L-alanyl-gamma-D-glutamyl-meso-2,6-diaminopimelate (R02788, EC 6.3.2.13). Catalysed by UDP-N-acetylmuramoyl-L-alanyl-D-glutamate--2,6-diaminopimelate ligase: murE (IL0431).
  UDP-N-acetylmuramoyl-L-alanyl-gamma-D-glutamyl-meso-2,6-diaminopimelate + D-Alanyl-D-alanine => UDP-N-acetylmuramoyl-L-alanyl-D-glutamyl-6-carboxy-L-lysyl-D-alanyl-D-alanine. ATP + UDP-N-acetylmuramoyl-L-alanyl-gamma-D-glutamyl-meso-2,6-diaminopimelate + D-Alanyl-D-alanine <=> ADP + Orthophosphate + UDP-N-acetylmuramoyl-L-alanyl-D-glutamyl-6-carboxy-L-lysyl-D-alanyl-D-alanine (R04617, EC 6.3.2.10). Catalysed by UDP-N-acetylmuramoyl-tripeptide--D-alanyl-D-alanine ligase: murF.
  UDP-N-acetylmuramoyl-L-alanyl-D-glutamyl-6-carboxy-L-lysyl-D-alanyl-D-alanine + di-trans,poly-cis-Undecaprenyl phosphate => Undecaprenyl-diphospho-N-acetylmuramoyl-L-alanyl-D-glutamyl-meso-2,6-diaminopimeloyl-D-alanyl-D-alanine. UDP-N-acetylmuramoyl-L-alanyl-D-glutamyl-6-carboxy-L-lysyl-D-alanyl-D-alanine + di-trans,poly-cis-Undecaprenyl phosphate <=> UMP + Undecaprenyl-diphospho-N-acetylmuramoyl-L-alanyl-D-glutamyl-meso-2,6-diaminopimeloyl-D-alanyl-D-alanine (R05630, EC 2.7.8.13). Catalysed by phospho-N-acetylmuramoyl-pentapeptide-transferase: mraY.
  Undecaprenyl-diphospho-N-acetylmuramoyl-L-alanyl-D-glutamyl-meso-2,6-diaminopimeloyl-D-alanyl-D-alanine => Undecaprenyl-diphospho-N-acetylmuramoyl-(N-acetylglucosamine)-L-alanyl-D-glutamyl-meso-2,6-diaminopimeloyl-D-alanyl-D-alanine. Undecaprenyl-diphospho-N-acetylmuramoyl-L-alanyl-D-glutamyl-meso-2,6-diaminopimeloyl-D-alanyl-D-alanine + UDP-N-acetyl-alpha-D-glucosamine <=> Undecaprenyl-diphospho-N-acetylmuramoyl-(N-acetylglucosamine)-L-alanyl-D-glutamyl-meso-2,6-diaminopimeloyl-D-alanyl-D-alanine + UDP (R05032, EC 2.4.1.227). Catalysed by UDP-N-acetylglucosamine--N-acetylmuramyl-(pentapeptide) pyrophosphoryl-undecaprenol N-acetylglucosamine transferase: murG.
  UDP-N-acetyl-3-(1-carboxyvinyl)-D-glucosamine => UDP-N-acetylmuramate. UDP-N-acetylmuramate + NADP+ <=> UDP-N-acetyl-3-(1-carboxyvinyl)-D-glucosamine + NADPH + H+ (R03192, EC 1.3.1.98). Catalysed by UDP-N-acetylmuramate dehydrogenase: murB.
  D-Alanine <=> D-Alanyl-D-alanine. ATP + 2 D-Alanine <=> ADP + Orthophosphate + D-Alanyl-D-alanine (R01150, EC 6.3.2.4). Catalysed by D-alanine-D-alanine ligase: ddlB (IL0438).
  trans,trans-Farnesyl diphosphate => di-trans,poly-cis-Undecaprenyl diphosphate. trans,trans-Farnesyl diphosphate + 8 Isopentenyl diphosphate <=> di-trans,poly-cis-Undecaprenyl diphosphate + 8 Diphosphate (R06447, EC 2.5.1.31). Catalysed by undecaprenyl diphosphate synthase: uppS (IL0841).
  di-trans,poly-cis-Undecaprenyl diphosphate => di-trans,poly-cis-Undecaprenyl phosphate. di-trans,poly-cis-Undecaprenyl diphosphate + H2O <=> di-trans,poly-cis-Undecaprenyl phosphate + Orthophosphate (R05627, EC 3.6.1.27). Catalysed by undecaprenyl-diphosphatase: bacA (IL1437); undecaprenyl-diphosphatase: IL1793.

Other genes on the map
  mrcA (IL2467): Peptidoglycan synthetase [K05366; EC 2.4.99.28, 3.4.16.4]
  mrcB (IL2246): Peptidoglycan synthetase [K05365; EC 2.4.99.28, 3.4.16.4]
  mrdA (IL0953): Cell division protein FtsI [K05515; EC 3.4.16.4]
  ftsI (IL0430): Cell division protein FtsI [K03587; EC 3.4.16.4]
  dacA (IL0957): D-alanyl-D-alanine carboxypeptidase [K07258; EC 3.4.16.4]
